One subsystem of output_orthofinder_from_HS (PaulineGHG/aucomana), a genome-scale metabolic model of an organism or community that the file does not name: 6 reactions and 10 genes.

- NAD+ + IMP + H2O <=> XMP + NADH + H+ in the cytosol. inosine-5'-monophosphate dehydrogenase, encoded by EC042_2709.
- XMP + H2O => xanthosine + phosphate in the cytosol. UDP-sugar hydrolase/5'-nucleotidase, encoded by (EC042_2938) or (EC042_0520) or (EC042_4870) or (EC042_2532).
- xanthosine + H2O => D-ribofuranose + xanthine in the cytosol. nonspecific ribonucleoside hydrolase RihC, encoded by EC042_0032.
- xanthine + H2O + NAD+ <=> urate + NADH + H+ in the cytosol. xanthine dehydrogenase, encoded by (EC042_3077) or (EC042_3078) or (EC042_3079).
- inosine + H2O => D-ribofuranose + hypoxanthine in the cytosol. inosine-uridine preferring nucleoside hydrolase, encoded by (EC042_0686) or (EC042_0032).
- hypoxanthine + NAD+ + H2O => xanthine + NADH + H+ in the cytosol. xanthine dehydrogenase, encoded by (EC042_3077) or (EC042_3078) or (EC042_3079).

Subsystem: adenosine nucleotides degradation I